Pyrimidine metabolism in Clostridium saccharobutylicum DSM 13864
Subsystem of KBase model GCF_000473995.1, a genome-scale metabolic model of Clostridium saccharobutylicum DSM 13864. It holds 51 reactions and 39 genes.
The model file names no subsystems; reactions are grouped by the subsystem or pathway that their identifiers have in BiGG, VMH, KEGG or MetaCyc, so a group may be only a fragment of its pathway.

1. ATP:CMP phosphotransferase, EC 2.7.4.14, 2.7.4.25
   ATP + CMP + H+ <-> ADP + CDP  (cytosol)
   Genes: cmk [CLSA_RS10810]

2. 2'-Deoxycytidine diphosphate:oxidized-thioredoxin 2'-oxidoreductase, EC 1.17.4.1
   CDP + trdrd -> H2O + dCDP + trdox  (cytosol)
   Genes: CLSA_RS01235 or CLSA_RS01230

3. ATP:dCDP phosphotransferase, EC 2.7.4.6
   ATP + dCDP <-> ADP + dCTP  (cytosol)
   Genes: ndk [CLSA_RS05530]

4. dCTP:cytidine 5'-phosphotransferase, EC 2.7.1.48
   dCTP + Cytidine <-> CMP + H+ + dCDP  (cytosol)
   Genes: udk [CLSA_RS13615]

5. ATP:dCMP phosphotransferase, EC 2.7.4.14, 2.7.4.25
   ATP + H+ + dCMP <-> ADP + dCDP  (cytosol)
   Genes: cmk [CLSA_RS10810]

6. dCTP:uridine 5'-phosphotransferase, EC 2.7.1.48
   Uridine + dCTP <-> H+ + UMP + dCDP  (cytosol)
   Genes: udk [CLSA_RS13615]

7. dATP:uridine 5'-phosphotransferase, EC 2.7.1.48
   dATP + Uridine <-> H+ + UMP + dADP  (cytosol)
   Genes: udk [CLSA_RS13615]

8. dTTP:uridine 5'-phosphotransferase, EC 2.7.1.48
   Uridine + TTP <-> H+ + UMP + dTDP  (cytosol)
   Genes: udk [CLSA_RS13615]

9. UTP:uridine 5'-phosphotransferase, EC 2.7.1.48
   UTP + Uridine <-> UDP + H+ + UMP  (cytosol)
   Genes: udk [CLSA_RS13615]

10. dGTP:uridine 5'-phosphotransferase, EC 2.7.1.48
   dGTP + Uridine <-> H+ + UMP + dGDP  (cytosol)
   Genes: udk [CLSA_RS13615]

11. GTP:uridine 5'-phosphotransferase, EC 2.7.1.48
   GTP + Uridine <-> GDP + H+ + UMP  (cytosol)
   Genes: udk [CLSA_RS13615] or (CLSA_RS14610 and CLSA_RS03525)

12. ATP:uridine 5'-phosphotransferase, EC 2.7.1.48
   ATP + Uridine <-> ADP + H+ + UMP  (cytosol)
   Genes: udk [CLSA_RS13615] or (CLSA_RS14610 and CLSA_RS03525)

13. dUTP:uridine 5'-phosphotransferase, EC 2.7.1.48
   Uridine + dUTP <-> H+ + UMP + dUDP  (cytosol)
   Genes: udk [CLSA_RS13615]

14. ITP:uridine 5'-phosphotransferase, EC 2.7.1.48
   ITP + Uridine <-> H+ + IDP + UMP  (cytosol)
   Genes: udk [CLSA_RS13615] or (CLSA_RS14610 and CLSA_RS03525)

15. ITP:cytidine 5'-phosphotransferase, EC 2.7.1.48
   ITP + Cytidine <-> CMP + H+ + IDP  (cytosol)
   Genes: cmk [CLSA_RS10810]

16. dUTP:cytidine 5'-phosphotransferase, EC 2.7.1.48
   dUTP + Cytidine <-> CMP + H+ + dUDP  (cytosol)
   Genes: udk [CLSA_RS13615]

17. ATP:dUDP phosphotransferase, EC 2.7.4.6
   ATP + dUDP <-> ADP + dUTP  (cytosol)
   Genes: ndk [CLSA_RS05530]

18. dUTP nucleotidohydrolase, EC 3.6.1.19, 3.6.1.23
   H2O + dUTP -> PPi + 2 H+ + dUMP  (cytosol)
   Genes: dut [CLSA_RS19295]

19. ATP:deoxyuridine 5'-phosphotransferase, EC 2.7.1.21
   ATP + Deoxyuridine <-> ADP + H+ + dUMP  (cytosol)
   Genes: CLSA_RS02430

20. 2'-Deoxyuridine 5'-monophosphate phosphohydrolase, EC 3.1.3.5
   H2O + dUMP -> Phosphate + Deoxyuridine  (cytosol)
   Genes: surE [CLSA_RS11920]

21. deoxyuridine:orthophosphate 2-deoxy-D-ribosyltransferase, EC 2.4.2.1, 2.4.2.23, 2.4.2.3
   Phosphate + Deoxyuridine <-> Uracil + deoxyribose-1-phosphate  (cytosol)
   Genes: CLSA_RS15600 and deoD [CLSA_RS18585]

22. uracil hydro-lyase (adding D-ribose 5-phosphate;pseudouridine-5'-phosphate-forming), EC 3.2.-.-, 4.2.1.70
   Uracil + ribose-5-phosphate -> H2O + Pseudouridine 5'-phosphate  (cytosol)
   Genes: (truB [CLSA_RS07055] and truA [CLSA_RS01175]) or (CLSA_RS14890 and CLSA_RS10685 and CLSA_RS13115 and CLSA_RS01855 and CLSA_RS12635)

23. UMP:diphosphate phospho-alpha-D-ribosyltransferase, EC 2.4.2.9
   Uracil + PRPP -> PPi + H+ + UMP  (cytosol)
   Genes: pyrR [CLSA_RS13110] and upp [CLSA_RS02460]

24. Uridine:phosphate alpha-D-ribosyltransferase, EC 2.4.2.2, 2.4.2.3
   Phosphate + Uridine <-> Uracil + Ribose 1-phosphate  (cytosol)
   Genes: udp [CLSA_RS11765] and udp [CLSA_RS11755]

25. 5,10-Methylenetetrahydrofolate:dUMP C-methyltransferase, EC 2.1.1.45
   5-10-Methylenetetrahydrofolate + dUMP -> dTMP + Dihydrofolate  (cytosol)
   Genes: CLSA_RS21215

26. ATP:thymidine 5'-phosphotransferase, EC 2.7.1.21
   ATP + Thymidine <-> ADP + H+ + dTMP  (cytosol)
   Genes: CLSA_RS02430

27. ATP:dTMP phosphotransferase, EC 2.7.4.12, 2.7.4.13, 2.7.4.9
   ATP + H+ + dTMP <-> ADP + dTDP  (cytosol)
   Genes: tmk [CLSA_RS00805]

28. dTTP:cytidine 5'-phosphotransferase, EC 2.7.1.48
   TTP + Cytidine <-> CMP + H+ + dTDP  (cytosol)
   Genes: udk [CLSA_RS13615]

29. ATP:dTDP phosphotransferase, EC 2.7.4.6
   ATP + dTDP <-> ADP + TTP  (cytosol)
   Genes: ndk [CLSA_RS05530]

30. dGTP:cytidine 5'-phosphotransferase, EC 2.7.1.48
   dGTP + Cytidine <-> CMP + H+ + dGDP  (cytosol)
   Genes: udk [CLSA_RS13615]

31. dATP:cytidine 5'-phosphotransferase, EC 2.7.1.48
   dATP + Cytidine <-> CMP + H+ + dADP  (cytosol)
   Genes: udk [CLSA_RS13615]

32. NADPH:oxidized-thioredoxin oxidoreductase, EC 1.6.4.5, 1.8.1.9
   NADPH + H+ + trdox <-> NADP + trdrd  (cytosol)
   Genes: trxB [CLSA_RS00860] and CLSA_RS18170

33. 2'-Deoxyuridine 5'-triphosphate:oxydized-thioredoxin 2'-oxidoreductase, EC 1.17.4.2
   CTP + trdrd -> H2O + dCTP + trdox  (cytosol)
   Genes: CLSA_RS00430

34. 2'-Deoxyuridine 5'-triphosphate:oxydized-thioredoxin 2'-oxidoreductase, EC 1.17.4.2
   UTP + trdrd -> H2O + dUTP + trdox  (cytosol)
   Genes: CLSA_RS00430

35. 2'-Deoxyuridine 5'-diphosphate:oxidized-thioredoxin 2'-oxidoreductase, EC 1.17.4.1
   UDP + trdrd -> H2O + dUDP + trdox  (cytosol)
   Genes: CLSA_RS01235 or CLSA_RS01230

36. ATP:CDP phosphotransferase, EC 2.7.4.6
   ATP + CDP <-> ADP + CTP  (cytosol)
   Genes: ndk [CLSA_RS05530]

37. UTP:ammonia ligase(ADP-forming), EC 6.3.4.2
   ATP + NH3 + UTP <-> ADP + Phosphate + CTP + 2 H+  (cytosol)
   Genes: CLSA_RS02410

38. dCMP aminohydrolase, EC 3.5.4.12
   H2O + H+ + dCMP -> NH3 + dUMP  (cytosol)
   Genes: CLSA_RS02465

39. Orotidine-5'-phosphate:diphosphate phospho-alpha-D-ribosyl-transferase, EC 2.4.2.10
   PRPP + Orotate -> PPi + H+ + Orotidylic acid  (cytosol)
   Genes: pyrE [CLSA_RS06100]

40. orotidine-5'-phosphate carboxy-lyase (UMP-forming), EC 4.1.1.23
   H+ + Orotidylic acid -> CO2 + UMP  (cytosol)
   Genes: pyrF [CLSA_RS06085]

41. (S)-Dihydroorotate amidohydrolase, EC 3.5.2.3
   H2O + S-Dihydroorotate <-> H+ + N-Carbamoyl-L-aspartate  (cytosol)
   Genes: CLSA_RS15720 and CLSA_RS06080

42. GTP:cytidine 5'-phosphotransferase, EC 2.7.1.-, 2.7.1.48
   GTP + Cytidine <-> GDP + CMP + H+  (cytosol)
   Genes: udk [CLSA_RS13615] or (CLSA_RS14610 and CLSA_RS03525)

43. P1,P4-bis(5'-uridyl)-tetraphosphate uridylohydrolase, EC 3.6.1.17
   H2O + UppppU -> UTP + H+ + UMP  (cytosol)
   Genes: CLSA_RS05315

44. UTP:L-glutamine amido-ligase (ADP-forming), EC 6.3.4.2
   H2O + ATP + L-Glutamine + UTP -> ADP + Phosphate + L-Glutamate + CTP + 2 H+  (cytosol)
   Genes: CLSA_RS02410

45. UTP:cytidine 5'-phosphotransferase, EC 2.7.1.48
   UTP + Cytidine <-> UDP + CMP + H+  (cytosol)
   Genes: udk [CLSA_RS13615] or (CLSA_RS14610 and CLSA_RS03525)

46. ATP:UDP phosphotransferase, EC 2.7.4.6
   ATP + UDP <-> ADP + UTP  (cytosol)
   Genes: ndk [CLSA_RS05530]

47. hydrogen-carbonate:L-glutamine amido-ligase (ADP-forming, carbamate-phosphorylating), EC 6.3.5.5
   H2O + 2 ATP + L-Glutamine + H2CO3 -> 2 ADP + Phosphate + L-Glutamate + 2 H+ + Carbamoylphosphate  (cytosol)
   Genes: carA [CLSA_RS00215] and carB [CLSA_RS00220]

48. Carbamoyl-phosphate:L-aspartate carbamoyltransferase, EC 2.1.3.2
   L-Aspartate + Carbamoylphosphate -> Phosphate + H+ + N-Carbamoyl-L-aspartate  (cytosol)
   Genes: pyrB [CLSA_RS06070] or CLSA_RS06075

49. ATP:cytidine 5'-phosphotransferase, EC 2.7.1.-, 2.7.1.213, 2.7.1.48
   ATP + Cytidine <-> ADP + CMP + H+  (cytosol)
   Genes: udk [CLSA_RS13615] or (CLSA_RS14610 and CLSA_RS03525)

50. Deoxycytidine aminohydrolase, EC 3.5.4.14, 3.5.4.5
   H2O + H+ + Deoxycytidine -> NH3 + Deoxyuridine  (cytosol)
   Genes: CLSA_RS18590

51. Cytidine aminohydrolase, EC 3.5.4.5
   H2O + H+ + Cytidine <-> NH3 + Uridine  (cytosol)
   Genes: CLSA_RS18590